Tyrosine metabolism in Sinorhizobium meliloti 2011
Subsystem of Path2Models BMID000000142806, a genome-scale metabolic model of Sinorhizobium meliloti 2011. It holds 11 reactions and 22 genes.
The model assigns no subsystems; reactions are grouped by the KEGG pathway of their KEGG reaction, so a group may be only a fragment of its pathway. Arrows are two-way because the pipeline did not curate directions.

1. Succinate-semialdehyde:NADP+ oxidoreductase, EC 1.2.1.16, 1.2.1.79
   2 H(+) + succinate(2-) + NADPH <-> 4-oxobutanoate + H2O + NADP(+)  (intracellular)
   Genes: SM2011_a0260 or SM2011_a0805 or SM2011_a1848 or SM2011_b20378 or SM2011_b21185

2. Succinate-semialdehyde:NAD+ oxidoreductase, EC 1.2.1.16, 1.2.1.24
   2 H(+) + NADH(2-) + succinate(2-) <-> 4-oxobutanoate + H2O + NAD(+)  (intracellular)
   Genes: SM2011_a0260 or SM2011_a0805 or SM2011_a1848 or SM2011_b20378 or SM2011_b21185

3. 3,4-dihydroxyphenylethyleneglycol:NAD+ oxidoreductase, EC 1.1.1.1
   3,4-dihydroxyphenylethyleneglycol + NAD(+) <-> H(+) + NADH(2-) + 3,4-dihydroxymandelaldehyde  (intracellular)
   Genes: SM2011_a1296 or SM2011_a2113 or SM2011_b20170 or SM2011_c01270

4. 4-hydroxy-2-oxo-heptandioate succinate semialdehyde-lyase (pyruvate-forming), EC 4.1.2.-, 4.1.2.n4
   4-oxobutanoate + pyruvate <-> 4-hydroxy-2-ketopimelate  (intracellular)
   Genes: SM2011_c02778

5. Homogentisate:oxygen 1,2-oxidoreductase (decyclizing), EC 1.13.11.5
   H(+) + 4-maleylacetoacetate <-> homogentisate + dioxygen  (intracellular)
   Genes: SM2011_c03208

6. 4-Hydroxyphenylpyruvate:oxygen oxidoreductase (hydroxylating,decarboxylating), EC 1.13.11.27
   CO(2) + homogentisate <-> 3-(4-hydroxyphenyl)pyruvate + dioxygen  (intracellular)
   Genes: SM2011_b20581 or SM2011_c03211

7. L-tyrosine:2-oxoglutarate aminotransferase, EC 2.6.1.1, 2.6.1.5, 2.6.1.57, 2.6.1.9
   2-oxoglutarate + L-tyrosine zwitterion <-> 3-(4-hydroxyphenyl)pyruvate + L-glutamate  (intracellular)
   Genes: SM2011_c01578 or SM2011_c04386 or SM2011_a0387 or SM2011_c00710 or SM2011_c02393 or SM2011_c03885 or SM2011_c00387

8. L-Tyrosine:oxygen oxidoreductase (deaminating), EC 1.4.3.2
   H(+) + H2O + dioxygen + L-tyrosine zwitterion <-> H(+) + NH4(+) + 3-(4-hydroxyphenyl)pyruvate + hydrogen peroxide  (intracellular)
   Genes: SM2011_a0387 or SM2011_c00387 or SM2011_c00710 or SM2011_c01578 or SM2011_c02393 or SM2011_c03885 or SM2011_c04386

9. L-tyrosine:pyruvate aminotransferase, EC 2.6.1.58
   pyruvate + L-tyrosine zwitterion <-> 3-(4-hydroxyphenyl)pyruvate + L-alanine zwitterion  (intracellular)
   Genes: SM2011_a0387 or SM2011_c00387 or SM2011_c00710 or SM2011_c01578 or SM2011_c02393 or SM2011_c03885 or SM2011_c04386

10. 4-fumarylacetoacetate fumarylhydrolase, EC 3.7.1.2
   H2O + 4-fumarylacetoacetate(2-) <-> H(+) + acetoacetate + fumarate(2-)  (intracellular)
   Genes: SM2011_c03207

11. 3-fumarylpyruvate fumarylhydrolase, EC 3.7.1.-, 3.7.1.20, 3.7.1.5
   H2O + 3-fumarylpyruvate <-> H(+) + pyruvate + fumarate(2-)  (intracellular)
   Genes: SM2011_c04240

Genes: SM2011_b20581, SM2011_c03211, SM2011_a0260, SM2011_a0805, SM2011_a1848, SM2011_b20378, SM2011_b21185, SM2011_a1296, SM2011_a2113, SM2011_b20170, SM2011_c01270, SM2011_c03208, SM2011_c01578, SM2011_c04386, SM2011_a0387, SM2011_c00710, SM2011_c02393, SM2011_c03885, SM2011_c00387, SM2011_c02778, SM2011_c03207, SM2011_c04240